One subsystem of AGORA 1.03 Klebsiella sp. 1_1_55, a genome-scale metabolic model of Klebsiella sp. 1_1_55: 13 reactions and 13 genes.

- N6-(1,2-Dicarboxyethyl)-AMP ⇌ AMP + Fumarate in the cytosol. adenylsuccinate lyase (EC 4.3.2.2), encoded by 469608.3.peg.2287 or 469608.3.peg.235.
- (S)-2-[5-Amino-1-(5-phospho-D-ribosyl)imidazole-4-carboxamido]succinate ⇌ 5-Amino-1-(5-Phospho-D-ribosyl)imidazole-4-carboxamide + Fumarate in the cytosol. adenylosuccinate lyase (EC 4.3.2.2), encoded by 469608.3.peg.2287 or 469608.3.peg.235.
- 10-Formyltetrahydrofolate + 5-Amino-1-(5-Phospho-D-ribosyl)imidazole-4-carboxamide ⇌ 5-Formamido-1-(5-phospho-D-ribosyl)imidazole-4-carboxamide + 5,6,7,8-Tetrahydrofolate in the cytosol. Phosphoribosylaminoimidazolecarboxamide Formyltransferase (EC 2.1.2.3), encoded by 469608.3.peg.5028.
- H2O + IMP ⇌ 5-Formamido-1-(5-phospho-D-ribosyl)imidazole-4-carboxamide in the cytosol. IMP Cyclohydrolase (EC 2.1.2.3, 3.5.4.10), encoded by 469608.3.peg.5028.
- L-glutamine + H2O + 5-Phospho-alpha-D-ribose 1-diphosphate → L-glutamate(1-) + Diphosphate + 5-Phospho-beta-D-ribosylamine in the cytosol. Glutamine Phosphoribosyldiphosphate Amidotransferase (EC 2.4.2.14), encoded by 469608.3.peg.954.
- ATP + Glycine + 5-Phospho-beta-D-ribosylamine → ADP + N1-(5-Phospho-D-ribosyl)glycinamide + H+ + phosphate in the cytosol. phosphoribosylglycinamide synthetase, encoded by 469608.3.peg.5029.
- 10-Formyltetrahydrofolate + N1-(5-Phospho-D-ribosyl)glycinamide → N2-Formyl-N1-(5-phospho-D-ribosyl)glycinamide + H+ + 5,6,7,8-Tetrahydrofolate in the cytosol. phosphoribosylglycinamide formyltransferase, irreversible, encoded by 469608.3.peg.308 or 469608.3.peg.84.
- ATP + N2-Formyl-N1-(5-phospho-D-ribosyl)glycinamide + L-glutamine + H2O → ADP + 2-(Formamido)-N1-(5-phospho-D-ribosyl)acetamidine + L-glutamate(1-) + H+ + phosphate in the cytosol. Phosphoribosylformylglycinamidine Synthase (EC 6.3.5.3), encoded by 469608.3.peg.29.
- ATP + 2-(Formamido)-N1-(5-phospho-D-ribosyl)acetamidine → ADP + 5-amino-1-(5-phospho-D-ribosyl)imidazole + 2 H+ + phosphate in the cytosol. phosphoribosylaminoimidazole synthase (EC 6.3.3.1), encoded by 469608.3.peg.85.
- 5-amino-1-(5-phospho-D-ribosyl)imidazole + ATP + Bicarbonate → 5-amino-1-(5-phospho-D-ribosyl)imidazole-4-carboxylate + ADP + H+ + phosphate in the cytosol. Phosphoribosylaminoimidazole carboxylase, encoded by 469608.3.peg.2528 and 469608.3.peg.2529.
- 5-amino-1-(5-phospho-D-ribosyl)imidazole-4-carboxylate + L-aspartate(1-) + ATP → (S)-2-[5-Amino-1-(5-phospho-D-ribosyl)imidazole-4-carboxamido]succinate + ADP + H+ + phosphate in the cytosol. phosphoribosylaminoimidazolesuccinocarboxamide synthase (EC 6.3.2.6), encoded by 469608.3.peg.100.
- ATP + Formate + N1-(5-Phospho-D-ribosyl)glycinamide → ADP + N2-Formyl-N1-(5-phospho-D-ribosyl)glycinamide + H+ + phosphate in the cytosol. GAR transformylase-T (EC 2.1.2, 2.1.2.-), encoded by 469608.3.peg.308.
- ATP + Inosine → ADP + H+ + IMP in the cytosol. Insosine Kinase (EC 2.7.1.73), encoded by 469608.3.peg.2509.

Genes: 469608.3.peg.2287, 469608.3.peg.235, 469608.3.peg.5028, 469608.3.peg.2528, 469608.3.peg.2529, 469608.3.peg.308, 469608.3.peg.84, 469608.3.peg.954, 469608.3.peg.2509, 469608.3.peg.5029, 469608.3.peg.85, 469608.3.peg.100, 469608.3.peg.29

Subsystem: Purine synthesis